Butanoate metabolism in Escherichia coli KTE183
Subsystem of AGORA2 Escherichia coli KTE183, a genome-scale metabolic model of Escherichia coli KTE183, version 2.01. It holds 11 reactions and 12 genes.

reaction | equation | compartment | EC | gene rule | PMID
2-hydroxyglutarate dehydrogenase | 2-Oxoglutarate + H+ + NADH ⇌ 2-hydroxyglutarate + NAD+ | cytosol | 1.1.99.2 | WP_001350145.1 | -
Acetyl-CoA:acetoacetyl-CoA transferase, reversible | Acetoacetyl-CoA + Acetate ⇌ Acetoacetate + Acetyl-CoA | cytosol | 2.8.3.8 | (A13C_RS20085 or A13C_RS17140) and (A13C_RS20085 or A13C_RS17145) | -
(R)-3-Hydroxybutanoate:NAD+ oxidoreductase | (R)-3-hydroxybutyrate + NAD+ ⇌ Acetoacetate + H+ + NADH | cytosol | 1.1.1.30 | A13C_RS14785 | -
Acetyl-CoA:butyrate-CoA transferase, reversible | Acetate + Butanoyl-CoA ⇌ Acetyl-CoA + Butyrate | cytosol | 2.8.3.8 | (A13C_RS17140 or A13C_RS20085) and (A13C_RS20085 or A13C_RS17145) | -
glutaryl-CoA dehydrogenase | FAD + glutaryl-CoA(5-) + H+ → crotonoyl-CoA(4-) + CO2 + FADH2 | cytosol | 1.3.8.6 | - | -
acyl-CoA dehydrogenase (butanoyl-CoA) | crotonoyl-CoA(4-) + H+ + NADH ⇌ Butanoyl-CoA + NAD+ | cytosol | 1.3.8.1 | A13C_RS04220 | -
malate decarboxylating oxidoreductase (decarboxylating) | D-Malate + NAD+ → CO2 + NADH + Pyruvate | cytosol | 1.1.1.83 | A13C_RS0123720 and A13C_RS0123720 | -
acetoacetyl-CoA reductase reversible | Acetoacetyl-CoA + H+ + NADPH → (S)-3-hydroxybutanoyl-CoA(4-) + NADP+ | cytosol | - | WP_000982270.1 or WP_000982270.1 | -
(S)-3-Hydroxybutanoyl-coa[c] 3-epimerase | (S)-3-hydroxybutanoyl-CoA(4-) ⇌ (R)-3-hydroxybutanoyl-CoA(4-) | cytosol | 5.1.2.3 | (A13C_RS08530 or A13C_RS16570) or (A13C_RS16570 or A13C_RS08530) | -
succinate-semialdehyde dehydrogenase (NAD), reversible | H2O + NAD+ + Succinic semialdehyde ⇌ 2 H+ + NADH + Succinate | cytosol | 1.2.1.16, 1.2.1.24 | A13C_RS20860 | -
succinate-semialdehyde dehydrogenase (NADP), reversible | H2O + NADP+ + Succinic semialdehyde ⇌ 2 H+ + NADPH + Succinate | cytosol | 1.2.1.16 | A13C_RS15170 | -